A KEGG organism pathway
Organism: Orientia tsutsugamushi Ikeda (Prokaryotes > Bacteria > Alphaproteobacteria > Orientia)
Derived from the reference map by orthology, which does not show that the pathway is active here.

## Genes
uvrA (OTT_1407): excinuclease ABC subunit A [K03701]
uvrD (OTT_0501): DNA helicase II [K03657; EC 5.6.2.4]
lig (OTT_1940): DNA ligase [K01972; EC 6.5.1.2]

Name of this pathway: Nucleotide excision repair - Orientia tsutsugamushi Ikeda
KEGG pathway ott03420
Class: Genetic Information Processing > Replication and repair
